Cardiolipin Biosynthesis CL(a-13:0/i-22:0/a-13:0/a-25:0) (SMP0048501, PW049408)

Organism: Homo sapiens
Category: Disease

Description:
Cardiolipin (CL) is an important component of the inner mitochondrial membrane where it constitutes about 20% of the total lipid composition. It is essential for the optimal function of numerous enzymes that are involved in mitochondrial energy metabolism. (Wikipedia) Cardiolipin biosynthesis occurs mainly in the mitochondria, but there also exists an alternative synthesis route for CDP-diacylglycerol that takes place in the endoplasmic reticulum. This second route may supplement this pathway. All membrane-localized enzymes are coloured dark green in the image. First, dihydroxyacetone phosphate (or glycerone phosphate) from glycolysis is used by the cytosolic enzyme glycerol-3-phosphate dehydrogenase [NAD(+)] to synthesize sn-glycerol 3-phosphate. Second, the mitochondrial outer membrane enzyme glycerol-3-phosphate acyltransferase esterifies an acyl-group to the sn-1 position of sn-glycerol 3-phosphate to form 1-acyl-sn-glycerol 3-phosphate (lysophosphatidic acid or LPA). Third, the enzyme 1-acyl-sn-glycerol-3-phosphate acyltransferase converts LPA into phosphatidic acid (PA or 1,2-diacyl-sn-glycerol 3-phosphate) by esterifying an acyl-group to the sn-2 position of the glycerol backbone. PA is then transferred to the inner mitochondrial membrane to continue cardiolipin synthesis. Fourth, magnesium-dependent phosphatidate cytidylyltransferase catalyzes the conversion of PA into CDP-diacylglycerol. Fifth, CDP-diacylglycerol--glycerol-3-phosphate 3-phosphatidyltransferase synthesizes phosphatidylglycerophosphate (PGP). Sixth, phosphatidylglycerophosphatase and protein-tyrosine phosphatase dephosphorylates PGP to form phosphatidylglycerol (PG). Last, cardiolipin synthase catalyzes the synthesis of cardiolipin by transferring a phosphatidyl group from a second CDP-diacylglycerol to PG. It requires a divalent metal cation cofactor. Newly synthesized cardiolipins undergo remodeling, a process carried out by the enzyme tafazzin. A mutated tafazzin gene disrupts this post-synthetic remodeling and causes Barth syndrome (BTHS), an X-linked human disease (PMID: 16973164). BTHS patients seem to lack acyl specificity and consequently, many potential cardiolipin species can exist (PMID: 16226238).

Steps:
1. NADH + Dihydroxyacetone phosphate + Hydrogen Ion => NAD + Glycerol 3-phosphate; catalysed by Glycerol-3-phosphate dehydrogenase [NAD(+)], cytoplasmic (GPD1)
2. Anteisotridecanoyl-CoA + Glycerol 3-phosphate => Coenzyme A + LPA(a-13:0/0:0); catalysed by Glycerol-3-phosphate acyltransferase 1, mitochondrial (GPAM)
3. LPA(a-13:0/0:0) + Isodocosanoyl-CoA => Coenzyme A + PA(a-13:0/i-22:0); catalysed by 1-acyl-sn-glycerol-3-phosphate acyltransferase epsilon (AGPAT5)
4. Cytidine triphosphate + PA(a-13:0/i-22:0) => CDP-DG(a-13:0/i-22:0) + Pyrophosphate; catalysed by Phosphatidate cytidylyltransferase 2 (CDS2); EC 2.7.7.41
5. CDP-DG(a-13:0/i-22:0) + Glycerol 3-phosphate => PGP(a-13:0/i-22:0) + Cytidine monophosphate; catalysed by CDP-diacylglycerol--glycerol-3-phosphate 3-phosphatidyltransferase, mitochondrial (PGS1); EC 2.7.8.5
6. PGP(a-13:0/i-22:0) + Water => PG(a-13:0/i-22:0) + Phosphate; catalysed by Phosphatidylglycerophosphatase and protein-tyrosine phosphatase 1 (PTPMT1)
7. CDP-DG(a-13:0/a-25:0) + PG(a-13:0/i-22:0) => Cytidine monophosphate + CL(a-13:0/i-22:0/a-13:0/a-25:0); catalysed by Cardiolipin synthase (CRLS1)

Linked pathways:
Glycolysis via Dihydroxyacetone phosphate

Proteins:
Phosphatidate cytidylyltransferase 2 (CDS2, O95674); Cardiolipin synthase (CRLS1, Q9UJA2); CDP-diacylglycerol--glycerol-3-phosphate 3-phosphatidyltransferase, mitochondrial (PGS1, Q32NB8); Glycerol-3-phosphate acyltransferase 1, mitochondrial (GPAM, Q9HCL2); Glycerol-3-phosphate dehydrogenase [NAD(+)], cytoplasmic (GPD1, P21695); Phosphatidylglycerophosphatase and protein-tyrosine phosphatase 1 (PTPMT1, Q8WUK0); 1-acyl-sn-glycerol-3-phosphate acyltransferase epsilon (AGPAT5, Q9NUQ2)

Metabolites:
Anteisotridecanoyl-CoA; CDP-DG(a-13:0/a-25:0); CDP-DG(a-13:0/i-22:0); CL(a-13:0/i-22:0/a-13:0/a-25:0); Coenzyme A; Cytidine monophosphate; Cytidine triphosphate; Dihydroxyacetone phosphate; Glycerol 3-phosphate; Hydrogen Ion; Isodocosanoyl-CoA; LPA(a-13:0/0:0); NAD; NADH; PA(a-13:0/i-22:0); PG(a-13:0/i-22:0); PGP(a-13:0/i-22:0); Phosphate; Pyrophosphate; Water

References:
PMID 16678169, PMID 21173190, PMID 22409430, PMID 18238778, PMID 16460752, PMID 24549054, PMID 7772607, PMID 14702039, PMID 17974005